Organism: Homo sapiens
Category: Metabolite Pathway / Metabolic

Summary
A triglyceride (TG, triacylglycerol, TAG, or triacylglyceride) is an ester derived from glycerol and three fatty acids. Triglycerides are the main constituents of body fat in humans and other animals, as well as vegetable fat. They are also present in the blood to enable the bidirectional transference of adipose fat and blood glucose from the liver, and are a major component of human skin oils. (Wikipedia) De novo biosynthesis of triglycerides is also known as the phosphatidic acid pathway, and it is mainly associated with the liver and adipose tissue. All membrane-localized enzymes are coloured dark green in the image. First, dihydroxyacetone phosphate (or glycerone phosphate) from glycolysis is used by the cytosolic enzyme glycerol-3-phosphate dehydrogenase [NAD(+)] to synthesize sn-glycerol 3-phosphate. Second, the mitochondrial outer membrane enzyme glycerol-3-phosphate acyltransferase esterifies an acyl-group to the sn-1 position of sn-glycerol 3-phosphate to form 1-acyl-sn-glycerol 3-phosphate (lysophosphatidic acid or LPA). The next three steps are localized to the endoplasmic reticulum membrane. The enzyme 1-acyl-sn-glycerol-3-phosphate acyltransferase converts LPA into phosphatidic acid (1,2-diacyl-sn-glycerol 3-phosphate) by esterifying an acyl-group to the sn-2 position of the glycerol backbone. Next, magnesium-dependent phosphatidate phosphatase catalyzes the conversion of phosphatidic acid into diacylglycerol. Last, the enzyme diacylglycerol O-acyltransferase synthesizes triacylglycerol from diacylglycerol and a fatty acyl-CoA.

Proteins
Glycerol-3-phosphate acyltransferase 1, mitochondrial (GPAM, Q9HCL2); Glycerol-3-phosphate dehydrogenase [NAD(+)], cytoplasmic (GPD1, P21695); 1-acyl-sn-glycerol-3-phosphate acyltransferase alpha (AGPAT1, Q99943); Diacylglycerol O-acyltransferase 1 (DGAT1, O75907); Phosphatidate phosphatase LPIN1 (LPIN1, Q14693)

Metabolites
Coenzyme A; DG(18:0/22:2(13Z,16Z)/0:0); Dihydroxyacetone phosphate; Docosadienoyl-CoA; Glycerol 3-phosphate; Hydrogen Ion; LPA(18:0/0:0); NAD; NADH; PA(18:0/22:2(13Z,16Z)); Phosphate; Stearoyl-CoA; TG(18:0/22:2(13Z,16Z)/22:2(13Z,16Z)); Water

Steps
1. NADH + Dihydroxyacetone phosphate + Hydrogen Ion => NAD + Glycerol 3-phosphate; catalysed by Glycerol-3-phosphate dehydrogenase [NAD(+)], cytoplasmic (GPD1)
2. Stearoyl-CoA + Glycerol 3-phosphate => Coenzyme A + LPA(18:0/0:0); catalysed by Glycerol-3-phosphate acyltransferase 1, mitochondrial (GPAM)
3. LPA(18:0/0:0) + Docosadienoyl-CoA => Coenzyme A + PA(18:0/22:2(13Z,16Z)); catalysed by 1-acyl-sn-glycerol-3-phosphate acyltransferase alpha (AGPAT1)
4. Water + PA(18:0/22:2(13Z,16Z)) => DG(18:0/22:2(13Z,16Z)/0:0) + Phosphate; catalysed by Phosphatidate phosphatase LPIN1 (LPIN1)
5. Docosadienoyl-CoA + DG(18:0/22:2(13Z,16Z)/0:0) => Coenzyme A + TG(18:0/22:2(13Z,16Z)/22:2(13Z,16Z)); catalysed by Diacylglycerol O-acyltransferase 1 (DGAT1)

Linked pathways
Glycolysis via Dihydroxyacetone phosphate

References
PMID 18238778, PMID 21873652, PMID 16214399, PMID 8944226, PMID 24549054, PMID 7772607, PMID 14702039, PMID 17974005

Pathway: De Novo Triacylglycerol Biosynthesis TG(18:0/22:2(13Z,16Z)/22:2(13Z,16Z)) (SMP0018662, PW019537)